Valine, leucine and isoleucine biosynthesis in Neisseria gonorrhoeae FA 1090
Subsystem of 242231.10 (emmamglass/PATHGENN), a genome-scale metabolic model of Neisseria gonorrhoeae FA 1090. It holds 17 reactions and 13 genes.
The model file names no subsystems; reactions are grouped by the subsystem or pathway that their identifiers have in BiGG, VMH, KEGG or MetaCyc, so a group may be only a fragment of its pathway.
Identifiers like ngo:NGO1047 are KEGG genes, often of other species, which seem to stand in for this genome's matching genes.

1. Valine--Pyruvate Aminotransferase (rxn29946_c), EC 2.6.1.66
   L-Valine + Pyruvate <-> L-Alanine + 3-Methyl-2-oxobutanoate  (cytosol)
   Genes: ngo:NGO1047 or ngk:NGK_0120 or lhk:LHK_02491 or nei:BG910_00260

2. 2-Isopropylmalate Synthase (rxn30151_c), EC 2.3.3.13, 4.1.3.12
   3-Methyl-2-oxobutanoate + H2O + Acetyl-CoA -> 2-Isopropylmalate + CoA + H+  (cytosol)
   Genes: ngk:NGK_0960

3. Isopropylmalate Isomerase (rxn27543_c), EC 4.2.1.33
   2-Isopropylmalate <-> 2-Isopropylmaleate + H2O  (cytosol)
   Genes: ngo:NGO0679 or ngk:NGK_1229

4. Isopropylmalate Isomerase (rxn33015_c), EC 4.2.1.33
   3-Isopropylmalate <-> H2O + 2-Isopropylmaleate  (cytosol)
   Genes: ngo:NGO0679 or ngk:NGK_1229

5. (S)-2-acetolactate pyruvate-lyase (carboxylating) (rxn30334_c), EC 2.2.1.6, 4.1.3.18
   2 Pyruvate + H+ -> CO2 + (2S)-2-hydroxy-2-methyl-3-oxobutanoate  (cytosol)
   Genes: rub:GBA63_11955 or ngo:NGO1236 or nme:NMB1576

6. (R)-2,3-Dihydroxy-3-methylbutanoate:NADP+ oxidoreductase (isomerizing) (rxn35351_c), EC 1.1.1.86
   NADPH + H+ + (2S)-2-hydroxy-2-methyl-3-oxobutanoate <-> NADP + (2R)-2,3-dihydroxy-3-methylbutanoate  (cytosol)
   Genes: ngo:NGO1233

7. (R)-2,3-Dihydroxy-3-methylbutanoate hydro-lyase (rxn35527_c), EC 4.2.1.9
   (2R)-2,3-dihydroxy-3-methylbutanoate -> H2O + 3-Methyl-2-oxobutanoate  (cytosol)
   Genes: ngk:NGK_0999

8. (S)-2-Acetolactate methylmutase (rxn32500_c), EC 1.1.1.86, 5.4.99.3
   (2S)-2-hydroxy-2-methyl-3-oxobutanoate <-> 2-Oxo-3-hydroxyisovalerate  (cytosol)
   Genes: ngo:NGO1233

9. (R)-2,3-Dihydroxy-3-methylbutanoate:NADP+ oxidoreductase (rxn31783_c), EC 1.1.1.86
   NADP + 2,3-Dihydroxy-isovalerate <-> NADPH + H+ + 2-Oxo-3-hydroxyisovalerate  (cytosol)
   Genes: ngo:NGO1233

10. (R)-2-Methylmalate Hydro-Lyase (rxn32196_c), EC 4.2.1.35
   D-Citramalate <-> H2O + Citraconate  (cytosol)
   Genes: ngo:NGO0679 or ngk:NGK_1229

11. 2-methylmaleate hydratase (rxn33387_c)
   Citraconate + H2O <-> D-erythro-3-Methylmalate  (cytosol)
   Genes: ngo:NGO0679 or ngk:NGK_1229

12. (2R,3S)-3-methylmalate:NAD+ oxidoreductase (rxn32091_c), EC 1.1.1.85
   NAD + D-erythro-3-Methylmalate -> NADH + CO2 + 2-Oxobutyrate  (cytosol)
   Genes: ngo:NGO0674

13. Acetolactate Synthase (rxn27667_c), EC 2.2.1.6
   Pyruvate + H+ + 2-Oxobutyrate <-> CO2 + 2-Aceto-2-hydroxybutanoate  (cytosol)
   Genes: rub:GBA63_11955 or ngo:NGO1236 or nme:NMB1576

14. (S)-2-Aceto-2-hydroxybutanoate:NADP+ oxidoreductase (isomerizing) (rxn32798_c), EC 1.1.1.86, 5.4.99.3
   2-Aceto-2-hydroxybutanoate <-> (R)-3-Hydroxy-3-methyl-2-oxopentanoate  (cytosol)
   Genes: ngo:NGO1233

15. (R)-2,3-Dihydroxy-3-methylpentanoate:NADP+ oxidoreductase (rxn31982_c), EC 1.1.1.86
   NADP + 2,3-Dihydroxy-3-methylvalerate <-> NADPH + H+ + (R)-3-Hydroxy-3-methyl-2-oxopentanoate  (cytosol)
   Genes: ngo:NGO1233

16. Dihydroxy-Acid Dehydratase (rxn27818_c), EC 4.2.1.9
   2,3-Dihydroxy-3-methylvalerate -> H2O + 3MOP  (cytosol)
   Genes: ngk:NGK_0999

17. (2R,3S)-3-isopropylmalate:NAD+ oxidoreductase (rxn37956_c), EC 1.1.1.85
   NAD + 3-Isopropylmalate <-> 2-isopropyl-3-oxosuccinate + NADH + H+  (cytosol)
   Genes: ngo:NGO0674